Pathway: Phosphotransferase system (PTS) - Mesorhizobium sp. PAMC28654
KEGG pathway mesi02060
Organism: Mesorhizobium sp. PAMC28654 (Prokaryotes > Bacteria > Alphaproteobacteria > Mesorhizobium)
The steps and any description are KEGG's general ones. This genome's genes are matched to them by orthology.
Only part of this genome's gene assignments is listed here.
Class: Environmental Information Processing > Membrane transport

The phosphoenolpyruvate (PEP)-dependent phosphotransferase system (PTS) is a major mechanism used by bacteria for uptake of carbohydrates, particularly hexoses, hexitols, and disaccharides, where the source of energy is from PEP. The PTS consists of two general components, enzyme I (EI) and histidine phosphocarrier protein (HPr), and of membrane-bound sugar specific permeases (enzymes II). Each enzyme II (EII) complex consists of one or two hydrophobic integral membrane domains (domains C and D) and two hydrophilic domains (domains A and B). EII complexes may exist as distinct proteins or as a single multidomain protein. The PTS catalyzes the uptake of carbohydrates and their conversion into their respective phosphoesters during transport. There are four successive phosphoryl transfers in the PTS. Initial autophosphorylation of EI, using PEP as a substrate, is followed by transfer of the phosphoryl group from EI to HPr. EIIA catalyzes the self-phosphoryl transfer from HPr after which the phosphoryl group is transferred to histidine or cysteine residues of EIIB. The sugar is transported through the membrane-bound EIIC and is phosphorylated by the appropriate sugar-specific EIIB.

## Interactions and regulation (reference wiring, genes placed by orthology)
- Nitrogen is linked to ptsN (relation type not given).

## Genes
- ptsN (LGH82_24920): nitrogen PTS system EIIA component [K02806; EC 2.7.1.-]
- ptsP (LGH82_15535): phosphoenolpyruvate-protein phosphotransferase (PTS system enzyme I) [K08483; EC 2.7.3.9]
- ptsP (LGH82_24150): phosphotransferase system, enzyme I, PtsP [K08484; EC 2.7.3.9]
